glycogen degradation III (via anhydrofructose) in an organism or community that the file does not name
Subsystem of Prokaryote_Universal (emmamglass/reconstructor), a genome-scale metabolic model of an organism or community that the file does not name. It holds 3 reactions.
The model file names no subsystems; reactions are grouped by the subsystem or pathway that their identifiers have in BiGG, VMH, KEGG or MetaCyc, so a group may be only a fragment of its pathway.

- 1,5-Anhydro-D-fructose → H2O + (6S)-4-hydroxy-6-(hydroxymethyl)-2H-pyran-3(6H)-one in the cytosol. 1,5-Anhydro-D-Fructose Hydro-Lyase (Ascopyrone-M-Forming) (EC 4.2.1.110, 4.2.1.111), no gene assigned.
- (6S)-4-hydroxy-6-(hydroxymethyl)-2H-pyran-3(6H)-one ⇌ (2S)-5-hydroxy-2-(hydroxymethyl)-2,3-dihydro-4H-pyran-4-one in the cytosol. 1,5-anhydro-4-deoxy-D-glycero-hex-3-en-2-ulose Delta3-Delta1-isomerase (EC 5.3.2.7, 5.3.3.15), no gene assigned.
- 2-Hydroxy-2-(hydroxymethyl)-2H-pyran-3(6H)-one → (6S)-4-hydroxy-6-(hydroxymethyl)-2H-pyran-3(6H)-one in the cytosol. R09695 (EC 4.2.1.110, 4.2.1.111), no gene assigned.